1496.2356.PATRIC.KEGGprot.bhi (csbl/cdifficile_diet_interactions): Ubiquinone and other terpenoid-quinone biosynthesis
Organism: an organism or community that the file does not name
15 reactions and 27 genes.
The model file names no subsystems; reactions are grouped by the subsystem or pathway that their identifiers have in BiGG, VMH, KEGG or MetaCyc, so a group may be only a fragment of its pathway.
The model names genes by KEGG entries, such as cdf:CD630_01070. These are probably homologs, not this organism's own genes.

1. Tyrosine Transaminase, EC 2.6.1.1, 2.6.1.5, 2.6.1.57
   L-Tyrosine + 2-Oxoglutarate <=> p-hydroxyphenylpyruvate + L-Glutamate  (cytosol)
   Genes: cdf:CD630_01070 or pdc:CDIF630_03092 or tep:TepRe1_2041 or cdc:CD196_2223 or cdf:CD630_15490 or cdf:CD630_13390 or mdv:C5Q96_00430 or cdc:CD196_2064

2. 4-Hydroxyphenylpyruvate-Dioxygenase-Rxn.E, EC 1.13.11.27
   O2 + p-hydroxyphenylpyruvate => Homogentisate + CO2  (cytosol)
   Genes: eta:ETA_15010

3. R08774, EC 2.1.1.201
   2-Polyprenyl-6-methoxy-1,4-benzoquinone + S-Adenosyl-L-methionine <=> 2-Polyprenyl-3-methyl-6-methoxy-1,4-benzoquinone + S-Adenosyl-homocysteine + H+  (cytosol)
   Genes: sali:L593_04045 or ppac:PAP_00210 or abat:CFX1CAM_1193

4. S-Adenosyl-L-Methione:Demethylmenaquinone Methyltransferase, EC 2.1.1.163
   2dmmq7 + S-Adenosyl-L-methionine <=> mql7 + S-Adenosyl-homocysteine + H+  (cytosol)
   Genes: sali:L593_04045 or ppac:PAP_00210 or abat:CFX1CAM_1193

5. S-adenosyl-L-methione:demethylmenaquinol methyltransferase, EC 2.1.1.163
   Demethylmenaquinol + S-Adenosyl-L-methionine <=> Menaquinol + S-Adenosyl-homocysteine + H+  (cytosol)
   Genes: sali:L593_04045 or ppac:PAP_00210 or abat:CFX1CAM_1193

6. R05614, EC 2.1.1.64
   2-Octaprenyl-3-methyl-5-hydroxy-6-methoxy-1,4-benzoquinone + S-Adenosyl-L-methionine <=> Ubiquinone-8 + S-Adenosyl-homocysteine + 3 H+  (cytosol)
   Genes: caci:CLOAM1842 or abao:BEQ56_10890 or dmz:X794_02625 or bsaf:BSL056_18985

7. S-Adenosyl-L-Methionine:3-(All-Trans-Octaprenyl)Benzene-1,2-Diol 2-O-Methyltransferase, EC 2.1.1.222
   2-Octaprenyl-6-hydroxyphenol + S-Adenosyl-L-methionine <=> 2-Octaprenyl-6-methoxyphenol + S-Adenosyl-homocysteine + H+  (cytosol)
   Genes: caci:CLOAM1842 or abao:BEQ56_10890 or dmz:X794_02625 or bsaf:BSL056_18985

8. S-Adenosyl-L-Methionine:3-Polyprenylcatechol 1-O-Methyltransferase;, EC 2.1.1.-, 2.1.1.222
   3-Polyprenylcatechol + S-Adenosyl-L-methionine <=> 2-Polyprenyl-6-methoxyphenol + S-Adenosyl-homocysteine + H+  (cytosol)
   Genes: caci:CLOAM1842 or abao:BEQ56_10890 or dmz:X794_02625 or bsaf:BSL056_18985

9. R08781, EC 2.1.1.114, 2.1.1.64
   2-Polyprenyl-3-methyl-5-hydroxy-6-methoxy-1,4-benzoquinone + S-Adenosyl-L-methionine <=> Q + S-Adenosyl-homocysteine  (cytosol)
   Genes: caci:CLOAM1842 or abao:BEQ56_10890 or dmz:X794_02625 or bsaf:BSL056_18985

10. Nadh:Menaquinone Oxidoreductase, EC 1.6.5.2
   NADH + H+ + mql7 <=> NAD + Menaquinol  (cytosol)
   Genes: cdf:CD630_08100 or cdc:CD196_1330 or mhi:Mhar_2273 or dat:HRM2_16600 or dwd:DSCW_49790 or dto:TOL2_C35980 or rpj:N234_36945 or bbp:BBPR_1114

11. rxn03397_c, EC 2.1.1.201
   2-Octaprenyl-6-methoxy-1,4-benzoquinone + S-Adenosyl-L-methionine => 2-Octaprenyl-3-methyl-6-methoxy-1,4-benzoquinone + S-Adenosyl-homocysteine + H+  (cytosol)
   Genes: sali:L593_04045 or ppac:PAP_00210 or abat:CFX1CAM_1193

12. rxn04674, EC 2.1.1.163
   Demethylphylloquinone + S-Adenosyl-L-methionine => Vitamin K1 + S-Adenosyl-homocysteine + H+  (cytosol)
   Genes: sali:L593_04045 or ppac:PAP_00210 or abat:CFX1CAM_1193

13. 4-hydroxy-3-polyprenylbenzoate carboxy-lyase, EC 4.1.1.-
   2-Polyprenylphenol + CO2 <=> 4-Hydroxy-3-polyprenylbenzoate + H+  (cytosol)
   Genes: din:Selin_2041

14. RXN-2562, EC 2.1.1.95
   delta-Tocopherol + S-Adenosyl-L-methionine => beta-Tocopherol + S-Adenosyl-homocysteine + H+  (cytosol)
   Genes: syp:SYNPCC7002_A1791 or plp:Ple7327_2620

15. S-adenosyl-L-methionine:gamma-tocopherol 5-O-methyltransferase, EC 2.1.1.95
   gamma-Tocopherol + S-Adenosyl-L-methionine => Vitamin E + S-Adenosyl-homocysteine + H+  (cytosol)
   Genes: syp:SYNPCC7002_A1791 or plp:Ple7327_2620